One subsystem of Path2Models BMID000000140857, a genome-scale metabolic model of Lactococcus lactis subsp. lactis (strain IL1403): 2 reactions and 2 genes.
The model assigns no subsystems; reactions are grouped by the KEGG pathway of their KEGG reaction, so a group may be only a fragment of its pathway. Arrows are two-way because the pipeline did not curate directions.

- 2-oxoglutarate + L-tyrosine zwitterion ⇌ 3-(4-hydroxyphenyl)pyruvate + L-glutamate in the intracellular. L-tyrosine:2-oxoglutarate aminotransferase (EC 2.6.1.1, 2.6.1.5, 2.6.1.57, 2.6.1.9), encoded by L0065.
- prephenate + NAD(+) ⇌ NADH(2-) + CO(2) + 3-(4-hydroxyphenyl)pyruvate in the intracellular. Prephenate:NAD+ oxidoreductase(decarboxylating) (EC 1.3.1.12, 1.3.1.43, 1.3.1.52), encoded by L0058.

Genes: L0065, L0058

Subsystem: Novobiocin biosynthesis